FNEB7-bin-2 (celawson87/reverseEcology): Propanoate metabolism
Organism: an organism or community that the file does not name
4 reactions and 5 genes.
The model file names no subsystems; reactions are grouped by the subsystem or pathway that their identifiers have in BiGG, VMH, KEGG or MetaCyc, so a group may be only a fragment of its pathway.

1. (S)-2-Methyl-3-oxopropanoyl-CoA:pyruvate carboxyltransferase, EC 2.1.3.1
   Pyruvate + D-methylmalonyl-CoA ⇌ Oxaloacetate + Propionyl-CoA  (cytosol)
   Genes: FNEB7-bin-2_CDS_1843

2. Malonyl CoA pyruvate carboxytransferase, EC 2.1.3.1
   Pyruvate + Malonyl-CoA ⇌ Acetyl-CoA + Oxaloacetate  (cytosol)
   Genes: FNEB7-bin-2_CDS_1843

3. 3 oxopropanoate NADP oxidoreductase CoA malonylating, EC 1.2.1.-, 1.2.1.18, 1.2.1.75
   NADP + CoA + 3-Oxopropanoate ⇌ NADPH + H+ + Malonyl-CoA  (cytosol)
   Genes: FNEB7-bin-2_CDS_2289 or FNEB7-bin-2_CDS_2288

4. 2-Hydroxybutyrate:NAD+ oxidoreductase, EC 1.1.1.27
   NAD + 2-Hydroxybutyrate ⇌ NADH + H+ + 2-Oxobutyrate  (cytosol)
   Genes: FNEB7-bin-2_CDS_2270 or FNEB7-bin-2_CDS_2271

Genes: FNEB7-bin-2_CDS_1843, FNEB7-bin-2_CDS_2289, FNEB7-bin-2_CDS_2288, FNEB7-bin-2_CDS_2270, FNEB7-bin-2_CDS_2271